One subsystem of Pseudomonas putida KT2440 merged with RP_model_1_4 (brsynth/rptools), a genome-scale metabolic model of Pseudomonas putida KT2440: 3 reactions and 5 genes.

1. RDE884053, EC 1.1.1.35
   (3S)-hydroxybutanoyl-CoA + NAD(+) -> H(+) + NADH + acetoacetyl-CoA  (cytoplasm)
   Genes: FADB_PSEPK or Q88KS5_PSEPK

2. R43732CB3_1, EC 2.3.1.9
   CoA + acetoacetyl-CoA -> 2 acetyl-CoA  (cytoplasm)
   Genes: FADA_PSEPK or Q88KS4_PSEPK

3. R43732CB3_2, EC 2.3.1.9
   CoA + acetoacetyl-CoA <-> 2 acetyl-CoA  (cytoplasm)
   Genes: Q88L84_PSEPK

Subsystem: metacyc:2-methylpropene degradation